One subsystem of AGORA2 Acinetobacter radioresistens SK82, a genome-scale metabolic model of Acinetobacter radioresistens SK82, version 2.01: 44 reactions and 50 genes.

- 2 Atrazine + O2 <=> 2 Acetone + 2 Deisopropylatrazine in the cytosol. Atrazine: acetone transferase, encoded by WP_005019134.1.
- 2 Deethylatrazine + O2 <=> 2 Acetone + 2 Deisopropyldeethylatrazine in the cytosol. Deethylatrazine monooxygenase, encoded by WP_005019134.1.
- 2 Deisopropylatrazine + O2 <=> 2 Acetaldehyde + 2 Deisopropyldeethylatrazine in the cytosol. Deisopropylatrazine monooxygenase, encoded by WP_005019134.1.
- 2 Atrazine + O2 <=> 2 Acetaldehyde + 2 Deethylatrazine in the cytosol. Atrazine: Deethylatrazine methyltransferase, encoded by WP_005019134.1.
- Fluoroacetaldehyde + L-threonine <=> 4-Fluoro-L-threonine + Acetaldehyde in the cytosol. fluoroacetaldehyde:L-threonine aldehydetransferase, encoded by argA.
- Acetylbenzene + CO2 <=> Benzoyl acetate + H+ in the cytosol. Acetophenone: carbon-dioxide ligase, encoded by WP_005016020.1.
- Aldophosphamide + H+ + NADH <=> Alcophosphamide + NAD+ in the cytosol. alcophosphamide:NAD+ oxidoreductase, encoded by WP_005015450.1 or WP_005404268.1 or ACIRA0001_RS06180 or WP_005017676.1 or ACIRA0001_RS00140 or mdh or WP_005015408.1 or ACIRA0001_RS03890 or WP_005015467.1 or DOM24_RS03275 or WP_005019968.1 or ACIRA0001_RS06290.
- H2O + NAD+ + o-Formylbenzoic acid <=> 2 H+ + NADH + Phthalate in the cytosol. 2-carboxybenzaldehyde dehydrogenase, encoded by WP_005016718.1 or ACIRA0001_RS15415.
- Cyclohexylamine + H2O + O2 => Cyclohexanone + Hydrogen peroxide + Ammonium in the cytosol. Cyclohexylamine:oxygen oxidoreductase (deaminating), encoded by ACIRA0001_RS13355 or WP_005019358.1.
- (1-Hydroxycyclohexan-1-yl)acetyl-CoA <=> Acetyl-CoA + Cyclohexanone + H+ in the cytosol. (1-Hydroxycyclohexan-1-yl)acetyl-CoA cyclohexanone-lyase, encoded by ACIRA0001_RS15590 or WP_005016820.1.
- Acetyl-CoA + Chloramphenicol <=> Chloramphenicol 3-acetate + CoA in the cytosol. Acetyl-CoA:chloramphenicol O3-acetyltransferase, encoded by ACIRA0001_RS15180 or WP_010699871.1.
- 6-Oxohexanoate + H+ <=> Cyclohexan-1,2-dione + H2O in the cytosol. cyclohexane-1,2-dione acylhydrolase (decyclizing), encoded by fahA or ACIRA0001_RS10335.
- Cyclohexane + H+ + NADH + O2 => Cyclohexanol + H2O + NAD+ in the cytosol. Cyclohexane Reductase (NADH), encoded by WP_005019134.1.
- cis-2-Chlorodienelactone <=> trans-2-Chlorodienelactone in the cytosol. cis-2-Chloro-4-carboxymethylenebut-2-en-1,4-olide cis-trans-isomerase, encoded by maiA or ACIRA0001_RS10340.
- H+ + NADPH + O2 + Parachlorophenol => 4-Chlorocatechol + H2O + NADP+ in the cytosol. 4-chlorophenol,NADPH:oxygen oxidoreductase (6-hydroxylating), encoded by ACIRA0001_RS11950 or ACIRA0001_RS07260 or WP_005019320.1 or ACIRA0001_RS13480.
- cis-3-Chloro-2-propene-1-ol + NAD+ <=> cis-3-Chloroallyl aldehyde + H+ + NADH in the cytosol. cis-3-Chloro-2-propene-1-ol:NAD+ oxidoreductase, encoded by WP_005015467.1 or ACIRA0001_RS03890 or DOM24_RS03275 or WP_005019968.1 or ACIRA0001_RS06290 or WP_005015450.1 or WP_005404268.1 or ACIRA0001_RS06180 or ACIRA0001_RS00140 or WP_005017676.1 or mdh or WP_005015408.1.
- Dichloromethane + H2O <=> 2 Hydrochloric Acid + formaldehyde in the cytosol. Dichloromethane chloride-lyase (chloride-hydrolysing), encoded by ACIRA0001_RS01725 or ACIRA0001_RS04480.
- formaldehyde + Mycothiol + NAD+ <=> H+ + NADH + S-Formylmycothiol in the cytosol. formaldehyde:NAD+ oxidoreductase (mycothiol-formylating), encoded by ACIRA0001_RS15415 or WP_005016718.1.
- 2,4-Dichlorophenol + H+ + NADPH + O2 => 3,5-Dichlorocatechol + H2O + NADP+ in the cytosol. 2,4-dichlorophenol,NADPH:oxygen oxidoreductase(6-hydroxylating), encoded by WP_005019320.1 or ACIRA0001_RS13480 or ACIRA0001_RS11950 or ACIRA0001_RS07260.
- 5,6-Dihydro-5-fluorouracil + H2O <=> alpha-Fluoro-beta-ureidopropionic acid + H+ in the cytosol. 5,6-dihydro-5-fluorouracil amidohydrolase, encoded by ACIRA0001_RS07065.
- 5-Deoxy-5-fluorocytidine + H2O + H+ <=> 5-Deoxy-5-fluorouridine + Ammonium in the cytosol. 5-deoxy-5-fluorocytidine aminohydrolase, encoded by ACIRA0001_RS04230.
- 5-Fluorouracil + H+ + 5-Phospho-alpha-D-ribose 1-diphosphate <=> 5-Fluorouridine monophosphate + Diphosphate in the cytosol. 5-fluorouridine monophosphate:diphosphate phospho-alpha-D-ribosyl-transferase, encoded by ACIRA0001_RS07025 or purF.
- ATP + Guanidinoethyl methyl phosphate <=> ADP + H+ + N-Phosphoguanidinoethyl methyl phosphate in the cytosol. ATP:guanidinoethyyl-methyl-phosphate phosphotransferase, encoded by ACIRA0001_RS05375.
- 3-Hydroxybenzaldehyde + H2O + NADP+ <=> 3-Hydroxybenzoate + 2 H+ + NADPH in the cytosol. 3-hydroxybenzaldehyde:NADP+ oxidoreductase, encoded by DOM24_RS04625.
- Chloral Hydrate + H+ + NADH => Trichloroethanol + H2O + NAD+ in the cytosol. Trichloroethanol:NAD+ Oxidoreductase (EC 1.1.1.1), encoded by WP_005015408.1 or mdh or WP_005017676.1 or ACIRA0001_RS00140 or ACIRA0001_RS06180 or WP_005404268.1 or WP_005015450.1 or ACIRA0001_RS06290 or WP_005019968.1 or DOM24_RS03275 or ACIRA0001_RS03890 or WP_005015467.1.
- 2-Hydroxy-4-hydroxymethyl-benzaldehyde + H2O + NAD+ <=> 4-Hydroxymethylsalicylate + 2 H+ + NADH in the cytosol. 4-Hydroxymethylsalicylaldehyde: NAD+ Oxidoreductase, encoded by WP_005016718.1 or ACIRA0001_RS15415.
- 1-Hydroxy-2-naphthaldehyde + H2O + NAD+ <=> 1-Hydroxy-2-naphthoate + 2 H+ + NADH in the cytosol. 1-Hydroxy-2-naphthaldehyde: NAD+ Oxidoreductase, encoded by WP_005016718.1 or ACIRA0001_RS15415.
- 6-Oxo-2-hydroxycyclohexane-1-carboxyl-CoA + H2O <=> 3-Hydroxypimelyl-CoA + H+ in the cytosol. 2-hydroxy-6-oxocyclohexane-1-carbonyl-CoA hydrolase (decyclizing), encoded by WP_005018599.1 or ACIRA0001_RS01355 or WP_004682262.1 or ACIRA0001_RS02395.
- 4-Hydroxy-5-phenyltetrahydro-1,3-oxazin-2-one + NAD+ <=> 5-Phenyl-1,3-oxazinane-2,4-dione + H+ + NADH in the cytosol. 4-hydroxy-5-phenyltetrahydro-1,3-oxazin-2-one:NAD+ oxidoreductase, encoded by ACIRA0001_RS06290 or WP_005019968.1 or DOM24_RS03275 or ACIRA0001_RS03890 or WP_005015467.1 or WP_005015408.1 or mdh or ACIRA0001_RS00140 or WP_005017676.1 or ACIRA0001_RS06180 or WP_005404268.1 or WP_005015450.1.
- 3-Isopropylbut-3-enoyl-CoA + H2O <=> 3-Isopropylbut-3-enoic acid + CoA + 2 H+ in the cytosol. 3-Isopropylbut-3-enoyl-CoA thioesterase, encoded by ACIRA0001_RS01355 or WP_004682262.1 or WP_005018599.1 or ACIRA0001_RS02395.
- 2-Oxocyclohexane-1-carbonyl-CoA + H2O <=> 2 H+ + Pimeloyl-CoA in the cytosol. 2-Ketocyclohexane-1-carboxyl-CoA Hydrolase, encoded by WP_005018599.1 or ACIRA0001_RS01355 or WP_004682262.1 or ACIRA0001_RS02395.
- H2O + NADP+ + p-Formyltoluene <=> 2 H+ + NADPH + Toluate in the cytosol. p-Methylbenzaldehyde:NADP+ oxidoreductase, encoded by DOM24_RS04625.
- ATP + Deoxy-5-methylcytidylate <=> 5-Methyldeoxycytidine diphosphate + ADP in the cytosol. ATP:5-methyldeoxycytidine-5-phosphate phosphotransferase, encoded by pyrH.
- H2O + 2-Hydroxy-3-methylbenzaldehyde + NAD+ <=> 3-Methylsalicylate + 2 H+ + NADH in the cytosol. 3-Methylsalicylaldehyde: NAD+ Oxidoreductase, encoded by WP_005016718.1 or ACIRA0001_RS15415.
- 1-Naphthaldehyde + H2O + NAD+ <=> alpha-Naphthoic acid + 2 H+ + NADH in the cytosol. 1-Naphthaldehyde: NAD+ Oxidoreductase, encoded by WP_005016718.1 or ACIRA0001_RS15415.
- 2-Naphthaldehyde + H2O + NAD+ <=> beta-Naphthoic acid + 2 H+ + NADH in the cytosol. 2-Naphthaldehyde: NAD+ Oxidoreductase, encoded by ACIRA0001_RS15415 or WP_005016718.1.
- H2O + Penicillin <=> H+ + Penicilloic acid in the cytosol. Penicillin hydrolase, encoded by ACIRA0001_RS07065.
- H2O + Pentanamide <=> Valeric Acid + Ammonium in the cytosol. Pentanamide amidohydrolase, encoded by ACIRA0001_RS02155 or WP_005015269.1.
- H2O + Penicillin G => Benzylpenicilloic acid + H+ in the cytosol. Penicillin G Hydrolase, encoded by ACIRA0001_RS07065.
- 2-Phenyl-1,3-propanediol monocarbamate + NAD+ <=> 3-Carbamoyl-2-phenylpropionaldehyde + H+ + NADH in the cytosol. 2-phenyl-1,3-propanediol monocarbamate:NAD+ oxidoreductase, encoded by ACIRA0001_RS03890 or WP_005015467.1 or DOM24_RS03275 or WP_005019968.1 or ACIRA0001_RS06290 or WP_005404268.1 or WP_005015450.1 or ACIRA0001_RS06180 or ACIRA0001_RS00140 or WP_005017676.1 or WP_005015408.1 or mdh.
- NAD+ + trans-3-Chloro-2-propene-1-ol <=> H+ + NADH + trans-3-Chloroallyl aldehyde in the cytosol. trans-3-Chloro-2-propene-1-ol:NAD+ oxidoreductase, encoded by WP_005019968.1 or ACIRA0001_RS06290 or WP_005015467.1 or ACIRA0001_RS03890 or DOM24_RS03275 or ACIRA0001_RS00140 or WP_005017676.1 or mdh or WP_005015408.1 or WP_005015450.1 or WP_005404268.1 or ACIRA0001_RS06180.
- Hydroxymethylbenzene|Phenylcarbinol|Phenylmethanol|Benzenemethanol|alpha-Hydroxytoluene|Benzyl alcohol + Oxidized ferredoxin + H2O <=> Reduced ferredoxin + O2 + Toluene in the cytosol. toluene, ferredoxin:oxygen oxidoreductase, encoded by WP_005019134.1.
- 6-Thioinosine 5-monophosphate + H2O + NAD+ <=> 6-Thioxanthine 5-monophosphate + H+ + NADH in the cytosol. 6-thioinosine 5-monophosphate:NAD+ oxidoreductase, encoded by guaB.
- ATP + Viomycin <=> ADP + H+ + O-Phosphoviomycin in the cytosol. ATP:viomycin O-phosphotransferase, encoded by ACIRA0001_RS00980 or WP_005404852.1 or WP_005016628.1.

Subsystem: Xenobiotics metabolism